Glycine, serine and threonine metabolism in Pelistega indica
Subsystem of 1414851.3 (emmamglass/ProbioticsAndWomensHealth), a genome-scale metabolic model of Pelistega indica. It holds 25 reactions and 37 genes.
The model file names no subsystems; reactions are grouped by the subsystem or pathway that their identifiers have in BiGG, VMH, KEGG or MetaCyc, so a group may be only a fragment of its pathway.
Gene identifiers with a prefix, such as hyc:E5678_04320, appear to be sequence matches in KEGG and can belong to other species.

1. Phosphoglycerate Dehydrogenase (rxn31801_c), EC 1.1.1.95
   NAD + 3-Phosphoglycerate ⇌ NADH + H+ + 3-Phosphonooxypyruvate  (cytosol)
   Genes: hyc:E5678_04320 or teq:TEQUI_0604 or pbv:AR543_16650

2. 3Php Transaminase (rxn20630_c), EC 2.6.1.52
   2-Oxoglutarate + phosphoserine ⇌ L-Glutamate + 3-Phosphonooxypyruvate  (cytosol)
   Genes: amim:MIM_c22850 or aka:TKWG_10560

3. D-Glycerate Dehydrogenase (rxn38885_c), EC 1.1.1.79, 1.1.1.81
   Glycerate + NADP ⇌ Hydroxypyruvate + NADPH + H+  (cytosol)
   Genes: rme:Rmet_5274

4. D-Glycerate Dehydrogenase (rxn27943_c), EC 1.1.1.26, 1.1.1.29, 1.1.1.81
   NAD + Glycerate ⇌ NADH + H+ + Hydroxypyruvate  (cytosol)
   Genes: rme:Rmet_5274

5. ATP:L-homoserine O-phosphotransferase (rxn38153_c), EC 2.7.1.39
   L-Homoserine + ATP → O-Phospho-L-homoserine + ADP + H+  (cytosol)
   Genes: this:HZT40_22850 or our:CEQ07_05615

6. O-Phospho-L-homoserine phospho-lyase (adding water) (rxn31088_c), EC 4.2.3.1, 4.2.99.2
   H2O + O-Phospho-L-homoserine → L-Threonine + Phosphate  (cytosol)
   Genes: our:CEQ07_07435 or pud:G9Q38_12730 or cft:CFF04554_1068

7. L-serine dehydratase (rxn30143_c), EC 4.3.1.19
   L-Threonine → NH3 + 2-Oxobutyrate  (cytosol)
   Genes: aka:TKWG_03620

8. Threonine Aldolase (rxn35214_c), EC 4.1.2.5
   L-Threonine ⇌ Glycine + Acetaldehyde  (cytosol)
   Genes: sya:A6768_14835

9. 5,10-Methylenetetrahydrofolate:glycine hydroxymethyltransferase (rxn38130_c), EC 2.1.2.1
   L-Serine + Tetrahydrofolate ⇌ H2O + Glycine + 5-10-Methylenetetrahydrofolate  (cytosol)
   Genes: amim:MIM_c29220

10. Glycine-Cleavage Complex (Lipoylprotein), Mitochondrial (rxn30384_c), EC 1.4.4.2
   Glycine + H+ + Lipoylprotein ⇌ CO2 + S-Aminomethyldihydrolipoylprotein  (cytosol)
   Genes: amim:MIM_c32900

11. S-Aminomethyldihydrolipoylprotein:(6S)-Tetrahydrofolate Aminomethyltransferase (Ammonia-Forming) (rxn06600_c), EC 2.1.2.10
   S-Aminomethyldihydrolipoylprotein + Tetrahydrofolate ⇌ 5-10-Methylenetetrahydrofolate + Dihydrolipolprotein + NH3  (cytosol)
   Genes: achb:DVB37_24220

12. dihydrolipoylprotein:NAD+ oxidoreductase (rxn30386_c), EC 1.8.1.4
   NAD + Dihydrolipolprotein ⇌ Lipoylprotein + NADH + H+  (cytosol)
   Genes: aka:TKWG_16520 or achb:DVB37_10305 or bpe:BP1126 or cpb:Cphamn1_1045 or kga:ST1E_0785

13. Rxn0-5234.M.Chlamyexp.L-Allo-Threonine (rxn38981_c), EC 4.1.2.48, 4.1.2.49, 4.1.2.5
   L-Allothreonine ⇌ Glycine + Acetaldehyde  (cytosol)
   Genes: sya:A6768_14835

14. L-O-Phosphoserine phosphohydrolase (rxn30983_c), EC 3.1.3.3
   phosphoserine + H2O → L-Serine + Phosphate  (cytosol)
   Genes: afq:AFA_13350

15. L-Serine Ammonia-Lyase (rxn32961_c), EC 4.2.1.13, 4.3.1.17, 4.3.1.19
   L-Serine → NH3 + Pyruvate  (cytosol)
   Genes: aka:TKWG_03620 or aka:TKWG_12870 or amim:MIM_c22190

16. Cdp-Diacylglycerol:L-Serine 3-Phosphatidyltransferase (rxn06044_c), EC 2.7.8.8
   L-Serine + CDP-diacylglycerol ⇌ ps_BS + CMP + H+  (cytosol)
   Genes: amim:MIM_c12160

17. Tryptophan Synthase (rxn33994_c), EC 4.2.1.20
   L-Serine + Indoleglycerol phosphate ⇌ H2O + L-Tryptophan + Glyceraldehyde3-phosphate  (cytosol)
   Genes: amim:MIM_c24090 or pud:G9Q38_07990

18. choline,reduced-ferredoxin:oxygen oxidoreductase (rxn32749_c), EC 1.14.15.7
   O2 + 2 H+ + Choline + 2 Reducedferredoxin ⇌ Betaine aldehyde + 2 H2O + 2 Oxidizedferredoxin  (cytosol)
   Genes: axo:NH44784_002721

19. Aspartate Kinase (rxn27724_c), EC 2.7.2.4
   ATP + L-Aspartate ⇌ ADP + 4-Phospho-L-aspartate  (cytosol)
   Genes: amim:MIM_c13010 or teq:TEQUI_1209

20. Aspartate-Semialdehyde Dehydrogenase (rxn33374_c), EC 1.2.1.11
   NADPH + 4-Phospho-L-aspartate + H+ ⇌ NADP + L-Aspartate4-semialdehyde + Phosphate  (cytosol)
   Genes: cdn:BN940_09706 or amim:MIM_c16730 or kci:CKCE_0405

21. Homoserine Dehydrogenase (rxn27933_c), EC 1.1.1.3
   NAD + L-Homoserine ⇌ NADH + H+ + L-Aspartate4-semialdehyde  (cytosol)
   Genes: teq:TEQUI_1322

22. Homoserine Dehydrogenase (rxn27932_c), EC 1.1.1.3
   NADP + L-Homoserine ⇌ NADPH + H+ + L-Aspartate4-semialdehyde  (cytosol)
   Genes: teq:TEQUI_1322

23. R09800 (rxn16641_c), EC 3.5.4.44
   Ectoine + H2O ⇌ (2S)-2-acetamido-4-aminobutanoate  (cytosol)
   Genes: rel:REMIM1_PE00247

24. N2-acetyl-L-2,4-diaminobutanoate amidohydrolase (rxn16642_c), EC 3.5.1.-, 3.5.1.125
   H2O + (2S)-2-acetamido-4-aminobutanoate ⇌ L-2,4-Diaminobutyrate + Acetate  (cytosol)
   Genes: daa:AKL17_0185

25. Aminoacetone:Oxygen Oxidoreductase(Deaminating) (rxn33386_c), EC 1.4.3.21, 1.4.3.4
   Aminoacetone + H2O + O2 → NH3 + H2O2 + 2-Oxopropanal  (cytosol)
   Genes: phn:PAEH1_06905